One subsystem of consensus_com (YunliEricHsieh/IMIC), a genome-scale metabolic model of an organism or community that the file does not name: 10026 reactions and 4836 genes (part 21 of 47).
The model file names no subsystems; reactions are grouped by the subsystem or pathway that their identifiers have in BiGG, VMH, KEGG or MetaCyc, so a group may be only a fragment of its pathway.

4244. MNXR104618_c13
   Succinate [extracellular space] + MNXM3 [cytosol_13] + H2O [cytosol_13] => MNXM1 [cytosol_13] + MNXM40333 [cytosol_13] + MNXM9 [cytosol_13] + MNXM25 [cytosol_13]
   Genes: HLV40_RS11135

4245. MNXR104723_e13_r
   Succinate [extracellular space] + MNXM737997 [cytosol_13] => L-tartrate [extracellular space] + MNXM25 [cytosol_13]

4246. MNXR104724_e8
   L-tartrate [extracellular space] => MNXM737997 [cytosol_8]

4247. MNXR104724_e8_r
   MNXM737997 [cytosol_8] => L-tartrate [extracellular space]

4248. MNXR158887_e8
   Succinate [extracellular space] + Sodium [extracellular space] => MNXM27 [cytosol_8] + MNXM25 [cytosol_8]
   Genes: HLX50_07335

4249. MNXR104623_c8
   H+ [extracellular space] + MNXM25 [cytosol_8] => Succinate [extracellular space] + MNXM1 [cytosol_8]
   Genes: HLX50_07335 or HLX50_19340 or HLX50_21430 or HLX50_21555

4250. MNXR144945_c8_r
   MNXM1 [cytosol_8] + MNXM1108176 [cytosol_8] => H+ [extracellular space] + Galactose-e0 [extracellular space]
   Genes: HLX50_12750

4251. MNXR144941_c8
   Galactose-e0 [extracellular space] + H2O [cytosol_8] + MNXM3 [cytosol_8] => MNXM1 [cytosol_8] + MNXM9 [cytosol_8] + MNXM40333 [cytosol_8] + MNXM1108176 [cytosol_8]
   Genes: HLX50_08245

4252. MNXR100209_c8_r
   MNXM1 [cytosol_8] + MNXM341 [cytosol_8] => H+ [extracellular space] + D-Gluconate [extracellular space]
   Genes: HLX50_12750

4253. MNXR100209_e10
   H+ [extracellular space] + D-Gluconate [extracellular space] => MNXM1 [cytosol_10] + MNXM341 [cytosol_10]
   Genes: HLX51_06270

4254. MNXR100209_e13
   H+ [extracellular space] + D-Gluconate [extracellular space] => MNXM1 [cytosol_13] + MNXM341 [cytosol_13]
   Genes: HLV40_RS09010

4255. MNXR100209_c8
   H+ [extracellular space] + D-Gluconate [extracellular space] => MNXM1 [cytosol_8] + MNXM341 [cytosol_8]
   Genes: HLX50_12750

4256. MNXR100368_c8_r
   MNXM1 [cytosol_8] + MNXM29 [cytosol_8] => H+ [extracellular space] + Glycine [extracellular space]
   Genes: HLX50_02960 or HLX50_04960 or HLX50_10990

4257. MNXR100367_e13
   Glycine [extracellular space] + MNXM3 [cytosol_13] + H2O [cytosol_13] => MNXM1 [cytosol_13] + MNXM40333 [cytosol_13] + MNXM9 [cytosol_13] + MNXM29 [cytosol_13]
   Genes: HLV40_RS05305 or HLV40_RS07930 or HLV40_RS13535

4258. MNXR100368_e13
   H+ [extracellular space] + Glycine [extracellular space] => MNXM1 [cytosol_13] + MNXM29 [cytosol_13]
   Genes: HLV40_RS15775

4259. MNXR100351_e13
   Sodium [extracellular space] + Glycine [extracellular space] => MNXM29 [cytosol_13] + MNXM27 [cytosol_13]
   Genes: HLV40_RS15775

4260. MNXR100367_e8
   Glycine [extracellular space] + H2O [cytosol_8] + MNXM3 [cytosol_8] => MNXM1 [cytosol_8] + MNXM9 [cytosol_8] + MNXM40333 [cytosol_8] + MNXM29 [cytosol_8]
   Genes: HLX50_16305

4261. MNXR101372_c8_r
   2 MNXM1 [cytosol_8] + MNXM1107192 [cytosol_8] => 2 H+ [extracellular space] + L-Malate [extracellular space]
   Genes: HLX50_07335 or HLX50_12670 or HLX50_21430

4262. MNXR101372_c10
   2 H+ [extracellular space] + L-Malate [extracellular space] => 2 MNXM1 [cytosol_10] + MNXM1107192 [cytosol_10]
   Genes: HLX51_09445 or HLX51_14810

4263. MNXR101372_e13
   H+ [extracellular space] + L-Malate [extracellular space] => MNXM1 [cytosol_13] + MNXM1107192 [cytosol_13]
   Genes: HLV40_RS06290

4264. MNXR101368_e13
   L-Malate [extracellular space] + Sodium [extracellular space] => MNXM27 [cytosol_13] + MNXM1107192 [cytosol_13]
   Genes: HLV40_RS06290 or HLV40_RS15865

4265. MNXR101368_e8
   L-Malate [extracellular space] + Sodium [extracellular space] => MNXM27 [cytosol_8] + MNXM1107192 [cytosol_8]
   Genes: HLX50_07335

4266. MNXR101373_e8
   H+ [extracellular space] + MNXM1107192 [cytosol_8] => L-Malate [extracellular space] + MNXM1 [cytosol_8]
   Genes: HLX50_12670

4267. MNXR101372_c8
   2 H+ [extracellular space] + L-Malate [extracellular space] => 2 MNXM1 [cytosol_8] + MNXM1107192 [cytosol_8]
   Genes: HLX50_07335 or HLX50_12670 or HLX50_21430

4268. MNXR188371_c8_r
   MNXM1 [cytosol_8] + MNXM1105842 [cytosol_8] => H+ [extracellular space] + D-Mannose [extracellular space]
   Genes: HLX50_12750

4269. MNXR188369_c1
   D-Mannose [extracellular space] + H2O [cytosol_1] + MNXM3 [cytosol_1] => MNXM1 [cytosol_1] + MNXM40333 [cytosol_1] + MNXM9 [cytosol_1] + MNXM1105842 [cytosol_1]
   Genes: HLX43_03135

4270. MNXR145538_e12
   D-Mannose [extracellular space] + MNXM73 [cytosol_12] => MNXM23 [cytosol_12] + MNXM1105857 [cytosol_12]
   Genes: HLV32_RS04590

4271. MNXR188371_e12
   H+ [extracellular space] + D-Mannose [extracellular space] => MNXM1 [cytosol_12] + MNXM1105842 [cytosol_12]

4272. MNXR188369_c12
   D-Mannose [extracellular space] + H2O [cytosol_12] + MNXM3 [cytosol_12] => MNXM1 [cytosol_12] + MNXM40333 [cytosol_12] + MNXM9 [cytosol_12] + MNXM1105842 [cytosol_12]
   Genes: HLV32_RS07310

4273. MNXR188369_c10
   D-Mannose [extracellular space] + H2O [cytosol_10] + MNXM3 [cytosol_10] => MNXM1 [cytosol_10] + MNXM40333 [cytosol_10] + MNXM9 [cytosol_10] + MNXM1105842 [cytosol_10]
   Genes: HLX51_04955 or HLX51_08570

4274. MNXR145538_e13
   D-Mannose [extracellular space] + MNXM73 [cytosol_13] => MNXM23 [cytosol_13] + MNXM1105857 [cytosol_13]
   Genes: HLV40_RS00365 or HLV40_RS13675 or (HLV40_RS00355 and HLV40_RS13675)

4275. MNXR188371_e13
   H+ [extracellular space] + D-Mannose [extracellular space] => MNXM1 [cytosol_13] + MNXM1105842 [cytosol_13]
   Genes: HLV40_RS01060

4276. MNXR188369_c13
   D-Mannose [extracellular space] + MNXM3 [cytosol_13] + H2O [cytosol_13] => MNXM1 [cytosol_13] + MNXM40333 [cytosol_13] + MNXM9 [cytosol_13] + MNXM1105842 [cytosol_13]
   Genes: HLV40_RS06030 or HLV40_RS06690 or HLV40_RS10230

4277. MNXR145538_e8
   D-Mannose [extracellular space] + MNXM73 [cytosol_8] => MNXM23 [cytosol_8] + MNXM1105857 [cytosol_8]
   Genes: HLX50_22460 or (HLX50_03870 and HLX50_22460)

4278. MNXR188359_c8_r
   MNXM23 [cytosol_8] + MNXM1104316 [cytosol_8] => Maltose [extracellular space] + MNXM73 [cytosol_8]
   Genes: HLX50_22460

4279. MNXR178938_c10
   H+ [extracellular space] + Maltose [extracellular space] => MNXM1 [cytosol_10] + MNXM1106000 [cytosol_10]
   Genes: HLX51_04955 or HLX51_05905

4280. MNXR174892_e13
   Maltose [extracellular space] + MNXM3 [cytosol_13] + H2O [cytosol_13] => MNXM1 [cytosol_13] + MNXM40333 [cytosol_13] + MNXM9 [cytosol_13] + MNXM1106000 [cytosol_13]
   Genes: HLV40_RS01055 or HLV40_RS01065 or (HLV40_RS01060 and HLV40_RS06025) or (HLV40_RS06020 and HLV40_RS10230) or (HLV40_RS01065 and HLV40_RS06020 and HLV40_RS10230)

4281. MNXR188359_e13
   Maltose [extracellular space] + MNXM73 [cytosol_13] => MNXM23 [cytosol_13] + MNXM1104316 [cytosol_13]
   Genes: HLV40_RS13675 or (HLV40_RS00355 and HLV40_RS13675)

4282. MNXR178938_e13
   H+ [extracellular space] + Maltose [extracellular space] => MNXM1 [cytosol_13] + MNXM1106000 [cytosol_13]
   Genes: HLV40_RS01060

4283. MNXR174892_e8
   Maltose [extracellular space] + H2O [cytosol_8] + MNXM3 [cytosol_8] => MNXM1 [cytosol_8] + MNXM9 [cytosol_8] + MNXM40333 [cytosol_8] + MNXM1106000 [cytosol_8]
   Genes: HLX50_19845 or HLX50_23580

4284. MNXR178938_c8_r
   MNXM1 [cytosol_8] + MNXM1106000 [cytosol_8] => H+ [extracellular space] + Maltose [extracellular space]
   Genes: HLX50_08245 or HLX50_12750

4285. MNXR178938_c8
   H+ [extracellular space] + Maltose [extracellular space] => MNXM1 [cytosol_8] + MNXM1106000 [cytosol_8]
   Genes: HLX50_08245 or HLX50_12750

4286. MNXR102224_c8_r
   MNXM1 [cytosol_8] + MNXM741175 [cytosol_8] => H+ [extracellular space] + Ornithine [extracellular space]
   Genes: HLX50_19340

4287. MNXR102224_c8
   H+ [extracellular space] + Ornithine [extracellular space] => MNXM1 [cytosol_8] + MNXM741175 [cytosol_8]
   Genes: HLX50_19340

4288. MNXR146309_c8_r
   MNXM1 [cytosol_8] + MNXM733623 [cytosol_8] => H+ [extracellular space] + L-Rhamnose-e0 [extracellular space]
   Genes: HLX50_04295

4289. MNXR146309_c8
   H+ [extracellular space] + L-Rhamnose-e0 [extracellular space] => MNXM1 [cytosol_8] + MNXM733623 [cytosol_8]
   Genes: HLX50_04295

4290. MNXR104622_c8_r
   2 MNXM1 [cytosol_8] + MNXM25 [cytosol_8] => 2 H+ [extracellular space] + Succinate [extracellular space]
   Genes: HLX50_07335 or HLX50_19340 or HLX50_21430 or HLX50_21555

4291. MNXR104619_e8
   Succinate [extracellular space] => MNXM25 [cytosol_8]
   Genes: HLX50_21555

4292. MNXR104619_e8_r
   MNXM25 [cytosol_8] => Succinate [extracellular space]
   Genes: HLX50_21555

4293. MNXR104622_c8
   2 H+ [extracellular space] + Succinate [extracellular space] => 2 MNXM1 [cytosol_8] + MNXM25 [cytosol_8]
   Genes: HLX50_07335 or HLX50_19340 or HLX50_21430 or HLX50_21555

4294. MNXR105271_c8_r
   MNXM1 [cytosol_8] + MNXM169454 [cytosol_8] => H+ [extracellular space] + D-Xylose [extracellular space]
   Genes: HLX50_12750 or HLX50_12775

4295. MNXR105271_c4
   H+ [extracellular space] + D-Xylose [extracellular space] => MNXM1 [cytosol_4] + MNXM169454 [cytosol_4]
   Genes: HLX46_RS06960

4296. MNXR105268_e6
   D-Xylose [extracellular space] + MNXM3 [cytosol_6] + H2O [cytosol_6] => MNXM1 [cytosol_6] + MNXM40333 [cytosol_6] + MNXM9 [cytosol_6] + MNXM169454 [cytosol_6]
   Genes: HLX48_RS07515

4297. MNXR105271_e6
   H+ [extracellular space] + D-Xylose [extracellular space] => MNXM1 [cytosol_6] + MNXM169454 [cytosol_6]
   Genes: HLX48_RS14025

4298. MNXR105268_e2
   D-Xylose [extracellular space] + H2O [cytosol_2] + MNXM3 [cytosol_2] => MNXM1 [cytosol_2] + MNXM40333 [cytosol_2] + MNXM9 [cytosol_2] + MNXM169454 [cytosol_2]
   Genes: (HLX44_RS03775 and HLX44_RS03770) or (HLX44_RS04905 and HLX44_RS18630)

4299. MNXR105271_e2
   H+ [extracellular space] + D-Xylose [extracellular space] => MNXM1 [cytosol_2] + MNXM169454 [cytosol_2]
   Genes: HLX44_RS09885 or HLX44_RS11335 or HLX44_RS23015

4300. MNXR105270_e5
   D-Xylose [extracellular space] => MNXM169454 [cytosol_5]
   Genes: HLX47_RS09270

4301. MNXR105270_e5_r
   MNXM169454 [cytosol_5] => D-Xylose [extracellular space]
   Genes: HLX47_RS07445

4302. MNXR105271_e5
   H+ [extracellular space] + D-Xylose [extracellular space] => MNXM1 [cytosol_5] + MNXM169454 [cytosol_5]
   Genes: HLX47_RS12075

4303. MNXR105268_c5
   D-Xylose [extracellular space] + H2O [cytosol_5] + MNXM3 [cytosol_5] => MNXM1 [cytosol_5] + MNXM9 [cytosol_5] + MNXM40333 [cytosol_5] + MNXM169454 [cytosol_5]
   Genes: HLX47_RS01965 or HLX47_RS12810

4304. MNXR105268_e1
   D-Xylose [extracellular space] + H2O [cytosol_1] + MNXM3 [cytosol_1] => MNXM1 [cytosol_1] + MNXM40333 [cytosol_1] + MNXM9 [cytosol_1] + MNXM169454 [cytosol_1]
   Genes: HLX43_06585

4305. MNXR105270_e1_r
   MNXM169454 [cytosol_1] => D-Xylose [extracellular space]
   Genes: HLX43_04765 or HLX43_13245

4306. MNXR105270_e1
   D-Xylose [extracellular space] => MNXM169454 [cytosol_1]
   Genes: HLX43_05430

4307. MNXR105271_e1
   H+ [extracellular space] + D-Xylose [extracellular space] => MNXM1 [cytosol_1] + MNXM169454 [cytosol_1]
   Genes: HLX43_01480 or HLX43_14510

4308. MNXR105270_e12
   D-Xylose [extracellular space] => MNXM169454 [cytosol_12]
   Genes: HLV32_RS04590

4309. MNXR105270_e12_r
   MNXM169454 [cytosol_12] => D-Xylose [extracellular space]
   Genes: HLV32_RS00160

4310. MNXR105271_e12
   H+ [extracellular space] + D-Xylose [extracellular space] => MNXM1 [cytosol_12] + MNXM169454 [cytosol_12]
   Genes: HLV32_RS01955 or HLV32_RS05320

4311. MNXR105268_c12
   D-Xylose [extracellular space] + H2O [cytosol_12] + MNXM3 [cytosol_12] => MNXM1 [cytosol_12] + MNXM40333 [cytosol_12] + MNXM9 [cytosol_12] + MNXM169454 [cytosol_12]
   Genes: HLV32_RS05130 or HLV32_RS07310

4312. MNXR105268_e10
   D-Xylose [extracellular space] + H2O [cytosol_10] + MNXM3 [cytosol_10] => MNXM1 [cytosol_10] + MNXM40333 [cytosol_10] + MNXM9 [cytosol_10] + MNXM169454 [cytosol_10]
   Genes: HLX51_08565 or (HLX51_13735 and HLX51_13740)

4313. MNXR105270_e10_r
   MNXM169454 [cytosol_10] => D-Xylose [extracellular space]

4314. MNXR105270_e10
   D-Xylose [extracellular space] => MNXM169454 [cytosol_10]

4315. MNXR105268_e13
   D-Xylose [extracellular space] + MNXM3 [cytosol_13] + H2O [cytosol_13] => MNXM1 [cytosol_13] + MNXM40333 [cytosol_13] + MNXM9 [cytosol_13] + MNXM169454 [cytosol_13]
   Genes: HLV40_RS15580 or (HLV40_RS06690 and HLV40_RS06695)

4316. MNXR105271_e13
   H+ [extracellular space] + D-Xylose [extracellular space] => MNXM1 [cytosol_13] + MNXM169454 [cytosol_13]
   Genes: HLV40_RS01060 or HLV40_RS11630

4317. MNXR105268_c8
   D-Xylose [extracellular space] + H2O [cytosol_8] + MNXM3 [cytosol_8] => MNXM1 [cytosol_8] + MNXM9 [cytosol_8] + MNXM40333 [cytosol_8] + MNXM169454 [cytosol_8]
   Genes: HLX50_06925 or HLX50_08245

4318. MNXR136479_c8_r
   MNXM1 [cytosol_8] + MNXM1106181 [cytosol_8] => H+ [extracellular space] + MNXM1106181 [extracellular space]
   Genes: HLX50_12750

4319. MNXR136479_c8
   H+ [extracellular space] + MNXM1106181 [extracellular space] => MNXM1 [cytosol_8] + MNXM1106181 [cytosol_8]
   Genes: HLX50_12750

4320. MNXR189026_c8_r
   MNXM1 [cytosol_8] + MNXM1103769 [cytosol_8] => H+ [extracellular space] + Xanthosine-e0 [extracellular space]
   Genes: HLX50_11315

4321. MNXR189026_c8
   H+ [extracellular space] + Xanthosine-e0 [extracellular space] => MNXM1 [cytosol_8] + MNXM1103769 [cytosol_8]
   Genes: HLX50_11315

4322. MNXR96907_c8_r
   MNXM1 [cytosol_8] + MNXM1105737 [cytosol_8] => H+ [extracellular space] + L-Carnitine [extracellular space]
   Genes: HLX50_02670

4323. MNXR96907_c12
   H+ [extracellular space] + L-Carnitine [extracellular space] => MNXM1 [cytosol_12] + MNXM1105737 [cytosol_12]

4324. MNXR96905_e13
   L-Carnitine [extracellular space] + MNXM3 [cytosol_13] + H2O [cytosol_13] => MNXM1 [cytosol_13] + MNXM40333 [cytosol_13] + MNXM9 [cytosol_13] + MNXM1105737 [cytosol_13]
   Genes: HLV40_RS16595

4325. MNXR96907_e13
   H+ [extracellular space] + L-Carnitine [extracellular space] => MNXM1 [cytosol_13] + MNXM1105737 [cytosol_13]
   Genes: HLV40_RS10895

4326. MNXR96905_e8
   L-Carnitine [extracellular space] + H2O [cytosol_8] + MNXM3 [cytosol_8] => MNXM1 [cytosol_8] + MNXM9 [cytosol_8] + MNXM40333 [cytosol_8] + MNXM1105737 [cytosol_8]
   Genes: HLX50_15400

4327. MNXR135764_c8_r
   Copper [extracellular space] + MNXM1 [cytosol_8] => H+ [extracellular space] + MNXM731166 [cytosol_8]
   Genes: HLX50_04975 or HLX50_10565 or HLX50_14695 or HLX50_15330

4328. MNXR96950_e8
   H2O [cytosol_8] + MNXM3 [cytosol_8] + MNXM731166 [cytosol_8] => Copper [extracellular space] + MNXM1 [cytosol_8] + MNXM9 [cytosol_8] + MNXM40333 [cytosol_8]
   Genes: HLX50_07305

4329. MNXR97325_c8_r
   MNXM1 [cytosol_8] + MNXM647 [cytosol_8] => H+ [extracellular space] + Deoxyguanosine-e0 [extracellular space]
   Genes: HLX50_11315

4330. MNXR97325_c8
   H+ [extracellular space] + Deoxyguanosine-e0 [extracellular space] => MNXM1 [cytosol_8] + MNXM647 [cytosol_8]
   Genes: HLX50_11315

4331. ferrichrome transport via ton system (extracellular)
   MNXM1 [cytosol_8] => H+ [extracellular space] + MNXM733435 [extracellular space]
   Genes: HLX50_11245

4332. ferrichrome transport via ton system (extracellular)
   H+ [extracellular space] + MNXM733435 [extracellular space] => MNXM1 [cytosol_13]
   Genes: HLV40_RS08120

4333. MNXR153567_c8
   MNXM733435 [extracellular space] + H2O [cytosol_8] + MNXM3 [cytosol_8] => MNXM1 [cytosol_8] + MNXM9 [cytosol_8] + MNXM40333 [cytosol_8] + MNXM733435 [cytosol_8]
   Genes: HLX50_11245

4334. MNXR188317_c8_r
   MNXM1 [cytosol_8] + MNXM1104434 [cytosol_8] => H+ [extracellular space] + LACT-e0 [extracellular space]
   Genes: HLX50_12750 or HLX50_12775

4335. MNXR188314_c8
   LACT-e0 [extracellular space] + H2O [cytosol_8] + MNXM3 [cytosol_8] => MNXM1 [cytosol_8] + MNXM9 [cytosol_8] + MNXM40333 [cytosol_8] + MNXM1104434 [cytosol_8]
   Genes: HLX50_08245

4336. MNXR188320_c8
   H+ [extracellular space] + MNXM1104434 [cytosol_8] => LACT-e0 [extracellular space] + MNXM1 [cytosol_8]
   Genes: HLX50_12750 or HLX50_12775

4337. MNXR188317_c8
   H+ [extracellular space] + LACT-e0 [extracellular space] => MNXM1 [cytosol_8] + MNXM1104434 [cytosol_8]
   Genes: HLX50_12750 or HLX50_12775

4338. MNXR188932_c8_r
   MNXM1 [cytosol_8] + MNXM1106022 [cytosol_8] => H+ [extracellular space] + Trehalose [extracellular space]
   Genes: HLX50_12750

4339. MNXR188930_e13
   Trehalose [extracellular space] + MNXM73 [cytosol_13] => MNXM23 [cytosol_13] + MNXM448 [cytosol_13]
   Genes: HLV40_RS13675 or (HLV40_RS00355 and HLV40_RS13675)

4340. MNXR188932_c13
   H+ [extracellular space] + Trehalose [extracellular space] => MNXM1 [cytosol_13] + MNXM1106022 [cytosol_13]
   Genes: HLV40_RS11630

4341. MNXR188932_c8
   H+ [extracellular space] + Trehalose [extracellular space] => MNXM1 [cytosol_8] + MNXM1106022 [cytosol_8]
   Genes: HLX50_12750

4342. MNXR138863_c8_r
   MNXM1 [cytosol_8] + MNXM730135 [cytosol_8] => H+ [extracellular space] + Thiamin [extracellular space]
   Genes: HLX50_15330

4343. MNXR138863_c13
   H+ [extracellular space] + Thiamin [extracellular space] => MNXM1 [cytosol_13] + MNXM730135 [cytosol_13]
   Genes: HLV40_RS02505 or HLV40_RS08195

4344. MNXR104827_e8
   Thiamin [extracellular space] + H2O [cytosol_8] + MNXM3 [cytosol_8] => MNXM1 [cytosol_8] + MNXM9 [cytosol_8] + MNXM40333 [cytosol_8] + MNXM730135 [cytosol_8]
   Genes: HLX50_22035 and HLX50_22040 and HLX50_22045

4345. MNXR100260_c8_r
   MNXM1 [cytosol_8] + MNXM37 [cytosol_8] => H+ [extracellular space] + L-Glutamine [extracellular space]
   Genes: HLX50_02890 or HLX50_04960

4346. MNXR100260_c13
   H+ [extracellular space] + L-Glutamine [extracellular space] => MNXM1 [cytosol_13] + MNXM37 [cytosol_13]
   Genes: HLV40_RS11750 or HLV40_RS15775

4347. MNXR100262_c13
   H+ [extracellular space] + MNXM37 [cytosol_13] => L-Glutamine [extracellular space] + MNXM1 [cytosol_13]
   Genes: HLV40_RS11750 or HLV40_RS15775

4348. MNXR100258_e8
   L-Glutamine [extracellular space] + H2O [cytosol_8] + MNXM3 [cytosol_8] => MNXM1 [cytosol_8] + MNXM9 [cytosol_8] + MNXM40333 [cytosol_8] + MNXM37 [cytosol_8]
   Genes: HLX50_09195 or HLX50_14885 or HLX50_16305 or (HLX50_16295 and HLX50_16305)

4349. MNXR153616_c8_r
   MNXM1 [cytosol_8] + MNXM729613 [cytosol_8] => H+ [extracellular space] + D-Fructose-e0 [extracellular space]
   Genes: HLX50_02890 or HLX50_12750

4350. MNXR153611_c8
   D-Fructose-e0 [extracellular space] + MNXM73 [cytosol_8] => MNXM23 [cytosol_8] + MNXM1104787 [cytosol_8]
   Genes: HLX50_22460

4351. MNXR153016_c8_r
   MNXM23 [cytosol_8] + MNXM2806 [cytosol_8] => Ursin [extracellular space] + MNXM73 [cytosol_8]
   Genes: HLX50_22460

4352. MNXR190529_e8
   N-Acetyl-D-glucosamine [extracellular space] + MNXM73 [cytosol_8] => MNXM1105999 [cytosol_8] + MNXM23 [cytosol_8]
   Genes: HLX50_22460

4353. MNXR188930_c8_r
   MNXM23 [cytosol_8] + MNXM448 [cytosol_8] => Trehalose [extracellular space] + MNXM73 [cytosol_8]
   Genes: HLX50_22460

4354. MNXR188928_c8
   Trehalose [extracellular space] + H2O [cytosol_8] + MNXM3 [cytosol_8] => MNXM1 [cytosol_8] + MNXM9 [cytosol_8] + MNXM40333 [cytosol_8] + MNXM1106022 [cytosol_8]
   Genes: HLX50_08245

4355. MNXR151242_c8_r
   MNXM1 [cytosol_8] + MNXM738068 [cytosol_8] => H+ [extracellular space] + L-Cysteine [extracellular space]
   Genes: HLX50_15330

4356. MNXR151242_c13
   H+ [extracellular space] + L-Cysteine [extracellular space] => MNXM1 [cytosol_13] + MNXM738068 [cytosol_13]
   Genes: HLV40_RS02505

4357. MNXR97026_e13
   MNXM3 [cytosol_13] + H2O [cytosol_13] + MNXM738068 [cytosol_13] => L-Cysteine [extracellular space] + MNXM1 [cytosol_13] + MNXM40333 [cytosol_13] + MNXM9 [cytosol_13]
   Genes: HLV40_RS01525 and HLV40_RS01530

4358. MNXR151386_e8
   L-Cysteine [extracellular space] + H2O [cytosol_8] + MNXM3 [cytosol_8] => MNXM1 [cytosol_8] + MNXM9 [cytosol_8] + MNXM40333 [cytosol_8] + MNXM738068 [cytosol_8]
   Genes: HLX50_16305

4359. MNXR123955_c8_r
   MNXM1 [cytosol_8] + MNXM2561 [cytosol_8] => H+ [extracellular space] + Salicin [extracellular space]
   Genes: HLX50_02675

4360. MNXR104266_c8
   Salicin [extracellular space] + MNXM73 [cytosol_8] => MNXM23 [cytosol_8] + MNXM3356 [cytosol_8]
   Genes: HLX50_02675

4361. MNXR123955_c8
   H+ [extracellular space] + Salicin [extracellular space] => MNXM1 [cytosol_8] + MNXM2561 [cytosol_8]
   Genes: HLX50_02675

4362. MNXR137081_c8_r
   2 MNXM1 [cytosol_8] + MNXM1747 [cytosol_8] => 2 H+ [extracellular space] + Itaconate-e0 [extracellular space]
   Genes: HLX50_21430

4363. MNXR137081_c8
   2 H+ [extracellular space] + Itaconate-e0 [extracellular space] => 2 MNXM1 [cytosol_8] + MNXM1747 [cytosol_8]
   Genes: HLX50_21430

4364. MNXR97148_c8_r
   MNXM1 [cytosol_8] + MNXM544 [cytosol_8] => H+ [extracellular space] + D Arabinose [extracellular space]
   Genes: HLX50_12750 or HLX50_12775

4365. MNXR97148_c13
   H+ [extracellular space] + D Arabinose [extracellular space] => MNXM1 [cytosol_13] + MNXM544 [cytosol_13]
   Genes: HLV40_RS11550 or HLV40_RS11630

4366. MNXR95934_c8
   D Arabinose [extracellular space] + H2O [cytosol_8] + MNXM3 [cytosol_8] => MNXM1 [cytosol_8] + MNXM9 [cytosol_8] + MNXM40333 [cytosol_8] + MNXM544 [cytosol_8]
   Genes: HLX50_08245

4367. MNXR137110_c8_r
   MNXM1 [cytosol_8] + MNXM726888 [cytosol_8] => H+ [extracellular space] + Cellobiose [extracellular space]
   Genes: HLX50_12750 or HLX50_12775

4368. MNXR96586_e12
   Cellobiose [extracellular space] + MNXM73 [cytosol_12] => MNXM23 [cytosol_12] + MNXM1107797 [cytosol_12]
   Genes: HLV32_RS04590

4369. MNXR137110_e12
   H+ [extracellular space] + Cellobiose [extracellular space] => MNXM1 [cytosol_12] + MNXM726888 [cytosol_12]
   Genes: HLV32_RS02220 or HLV32_RS06130 or (HLV32_RS08215 and HLV32_RS11345)

4370. MNXR137110_e13
   H+ [extracellular space] + Cellobiose [extracellular space] => MNXM1 [cytosol_13] + MNXM726888 [cytosol_13]
   Genes: HLV40_RS01060

4371. MNXR96760_e8
   Cellobiose [extracellular space] => MNXM726888 [cytosol_8]

4372. MNXR96760_e8_r
   MNXM726888 [cytosol_8] => Cellobiose [extracellular space]

4373. MNXR96587_e8
   Cellobiose [extracellular space] + H2O [cytosol_8] + MNXM3 [cytosol_8] => MNXM1 [cytosol_8] + MNXM9 [cytosol_8] + MNXM40333 [cytosol_8] + MNXM726888 [cytosol_8]
   Genes: HLX50_01610

4374. MNXR95090_c8_r
   MNXM1 [cytosol_8] + MNXM729972 [cytosol_8] => H+ [extracellular space] + 5-Methylthio-D-ribose-e0 [extracellular space]

4375. MNXR95090_c8
   H+ [extracellular space] + 5-Methylthio-D-ribose-e0 [extracellular space] => MNXM1 [cytosol_8] + MNXM729972 [cytosol_8]

4376. MNXR153252_c8_r
   CO-e0 [extracellular space] + MNXM1 [cytosol_8] => H+ [extracellular space] + MNXM726638 [cytosol_8]

4377. MNXR153252_c8
   H+ [extracellular space] + MNXM726638 [cytosol_8] => CO-e0 [extracellular space] + MNXM1 [cytosol_8]

4378. MNXR134964_c8_r
   MNXM1 [cytosol_8] + MNXM42654 [cytosol_8] => H+ [extracellular space] + MNXM42654 [extracellular space]
   Genes: HLX50_10990

4379. MNXR134963_c12
   MNXM42654 [extracellular space] + H2O [cytosol_12] + MNXM3 [cytosol_12] => MNXM1 [cytosol_12] + MNXM40333 [cytosol_12] + MNXM9 [cytosol_12] + MNXM42654 [cytosol_12]
   Genes: HLV40_RS14070

4380. MNXR134963_c13
   MNXM42654 [extracellular space] + MNXM3 [cytosol_13] + H2O [cytosol_13] => MNXM1 [cytosol_13] + MNXM40333 [cytosol_13] + MNXM9 [cytosol_13] + MNXM42654 [cytosol_13]
   Genes: HLV39_RS09500

4381. MNXR134964_c8
   H+ [extracellular space] + MNXM42654 [extracellular space] => MNXM1 [cytosol_8] + MNXM42654 [cytosol_8]
   Genes: HLX50_10990

4382. MNXR188273_c8_r
   MNXM1 [cytosol_8] + MNXM1103335 [cytosol_8] => H+ [extracellular space] + MNXM1103335 [extracellular space]
   Genes: HLX50_04165

4383. MNXR188273_e7
   H+ [extracellular space] + MNXM1103335 [extracellular space] => MNXM1 [cytosol_7] + MNXM1103335 [cytosol_7]
   Genes: HLX49_RS07160

4384. MNXR188273_e5
   H+ [extracellular space] + MNXM1103335 [extracellular space] => MNXM1 [cytosol_5] + MNXM1103335 [cytosol_5]
   Genes: HLX47_RS02610

4385. MNXR188273_e12
   H+ [extracellular space] + MNXM1103335 [extracellular space] => MNXM1 [cytosol_12] + MNXM1103335 [cytosol_12]
   Genes: HLV32_RS06370

4386. MNXR188273_c8
   H+ [extracellular space] + MNXM1103335 [extracellular space] => MNXM1 [cytosol_8] + MNXM1103335 [cytosol_8]
   Genes: HLX50_04165

4387. MNXR104818_c8_r
   MNXM1 [cytosol_8] + MNXM420 [cytosol_8] => H+ [extracellular space] + MNXM420 [extracellular space]
   Genes: HLX50_04165

4388. MNXR104818_e7
   H+ [extracellular space] + MNXM420 [extracellular space] => MNXM1 [cytosol_7] + MNXM420 [cytosol_7]
   Genes: HLX49_RS07160 or HLX49_RS10545

4389. MNXR104819_e7
   Sodium [extracellular space] + MNXM420 [extracellular space] => MNXM27 [cytosol_7] + MNXM420 [cytosol_7]
   Genes: HLX49_RS07160

4390. MNXR104818_e2
   H+ [extracellular space] + MNXM420 [extracellular space] => MNXM1 [cytosol_2] + MNXM420 [cytosol_2]
   Genes: HLX44_RS06790 or HLX44_RS11380 or HLX44_RS19590

4391. MNXR104818_e5
   H+ [extracellular space] + MNXM420 [extracellular space] => MNXM1 [cytosol_5] + MNXM420 [cytosol_5]

4392. MNXR104819_e5
   Sodium [extracellular space] + MNXM420 [extracellular space] => MNXM27 [cytosol_5] + MNXM420 [cytosol_5]
   Genes: HLX47_RS10175 or (HLX47_RS10175 and HLX47_RS10185) or (HLX47_RS10175 and HLX47_RS10180) or (HLX47_RS10175 and HLX47_RS10185 and HLX47_RS10180)

4393. MNXR104819_e1
   Sodium [extracellular space] + MNXM420 [extracellular space] => MNXM27 [cytosol_1] + MNXM420 [cytosol_1]

4394. MNXR104818_e12
   H+ [extracellular space] + MNXM420 [extracellular space] => MNXM1 [cytosol_12] + MNXM420 [cytosol_12]
   Genes: HLV32_RS11280

4395. MNXR104819_e12
   Sodium [extracellular space] + MNXM420 [extracellular space] => MNXM27 [cytosol_12] + MNXM420 [cytosol_12]
   Genes: HLV32_RS10470

4396. MNXR104818_e13
   H+ [extracellular space] + MNXM420 [extracellular space] => MNXM1 [cytosol_13] + MNXM420 [cytosol_13]
   Genes: HLV40_RS03470

4397. MNXR104818_c8
   H+ [extracellular space] + MNXM420 [extracellular space] => MNXM1 [cytosol_8] + MNXM420 [cytosol_8]
   Genes: HLX50_04165

4398. MNXR97080_c8_r
   MNXM1 [cytosol_8] + MNXM625 [cytosol_8] => H+ [extracellular space] + MNXM625 [extracellular space]
   Genes: HLX50_04165

4399. MNXR97080_e7
   H+ [extracellular space] + MNXM625 [extracellular space] => MNXM1 [cytosol_7] + MNXM625 [cytosol_7]
   Genes: HLX49_RS07160 or HLX49_RS10545

4400. MNXR97080_e5
   H+ [extracellular space] + MNXM625 [extracellular space] => MNXM1 [cytosol_5] + MNXM625 [cytosol_5]

4401. MNXR97080_e12
   H+ [extracellular space] + MNXM625 [extracellular space] => MNXM1 [cytosol_12] + MNXM625 [cytosol_12]
   Genes: HLV32_RS01280

4402. MNXR97080_e13
   H+ [extracellular space] + MNXM625 [extracellular space] => MNXM1 [cytosol_13] + MNXM625 [cytosol_13]
   Genes: HLV40_RS03470

4403. MNXR97080_c8
   H+ [extracellular space] + MNXM625 [extracellular space] => MNXM1 [cytosol_8] + MNXM625 [cytosol_8]
   Genes: HLX50_04165

4404. MNXR188992_c8_r
   MNXM1 [cytosol_8] + MNXM1103104 [cytosol_8] => H+ [extracellular space] + MNXM1103104 [extracellular space]
   Genes: HLX50_04165

4405. MNXR188992_e13
   H+ [extracellular space] + MNXM1103104 [extracellular space] => MNXM1 [cytosol_13] + MNXM1103104 [cytosol_13]
   Genes: HLV40_RS03470

4406. MNXR188992_c8
   H+ [extracellular space] + MNXM1103104 [extracellular space] => MNXM1 [cytosol_8] + MNXM1103104 [cytosol_8]
   Genes: HLX50_04165

4407. MNXR100583_c8_r
   MNXM1 [cytosol_8] + MNXM108 [cytosol_8] => H+ [extracellular space] + Hexadecanoate (n-C16:0) [extracellular space]
   Genes: HLX50_04445 and HLX50_03965

4408. MNXR100583_c13
   H+ [extracellular space] + Hexadecanoate (n-C16:0) [extracellular space] => MNXM1 [cytosol_13] + MNXM108 [cytosol_13]
   Genes: HLV39_RS15225 and HLV39_RS08340

4409. MNXR191010_e8
   H+ [extracellular space] + Hexadecanoate (n-C16:0) [extracellular space] + MNXM3 [cytosol_8] + MNXM727276 [cytosol_8] => MNXM1 [cytosol_8] + MNXM11 [cytosol_8] + MNXM728294 [cytosol_8] + MNXM1106160 [cytosol_8]
   Genes: HLX50_03260 or HLX50_05145 or HLX50_20295

4410. MNXR104971_c8_r
   MNXM1 [cytosol_8] + MNXM314 [cytosol_8] => H+ [extracellular space] + Tetradecanoate (n-C14:0) [extracellular space]
   Genes: HLX50_04445 and HLX50_03965

4411. MNXR104971_c12
   H+ [extracellular space] + Tetradecanoate (n-C14:0) [extracellular space] => MNXM1 [cytosol_12] + MNXM314 [cytosol_12]
   Genes: HLV40_RS12450 and HLV40_RS03505

4412. MNXR191006_e10
   H+ [extracellular space] + Tetradecanoate (n-C14:0) [extracellular space] + MNXM3 [cytosol_10] + MNXM727276 [cytosol_10] => MNXM1 [cytosol_10] + MNXM11 [cytosol_10] + MNXM728294 [cytosol_10] + MNXM1104283 [cytosol_10]
   Genes: HLX51_09190

4413. MNXR191006_e13
   H+ [extracellular space] + Tetradecanoate (n-C14:0) [extracellular space] + MNXM3 [cytosol_13] + MNXM727276 [cytosol_13] => MNXM1 [cytosol_13] + MNXM11 [cytosol_13] + MNXM728294 [cytosol_13] + MNXM1104283 [cytosol_13]
   Genes: HLV40_RS03290

4414. MNXR104971_e13
   H+ [extracellular space] + Tetradecanoate (n-C14:0) [extracellular space] => MNXM1 [cytosol_13] + MNXM314 [cytosol_13]
   Genes: HLV40_RS12885

4415. MNXR191006_e8
   H+ [extracellular space] + Tetradecanoate (n-C14:0) [extracellular space] + MNXM3 [cytosol_8] + MNXM727276 [cytosol_8] => MNXM1 [cytosol_8] + MNXM11 [cytosol_8] + MNXM728294 [cytosol_8] + MNXM1104283 [cytosol_8]
   Genes: HLX50_03260 or HLX50_05145 or HLX50_20295

4416. MNXR123973_c8_r
   MNXM2690 [extracellular space] + 2 MNXM1 [cytosol_8] => 2 H+ [extracellular space] + MNXM2690 [cytosol_8]
   Genes: HLX50_11235

4417. MNXR123973_c8
   2 H+ [extracellular space] + MNXM2690 [cytosol_8] => MNXM2690 [extracellular space] + 2 MNXM1 [cytosol_8]
   Genes: HLX50_11235

4418. MNXR104850_c8_r
   MNXM1 [cytosol_8] + MNXM142 [cytosol_8] => H+ [extracellular space] + L-Threonine [extracellular space]

4419. MNXR104849_e13
   L-Threonine [extracellular space] + MNXM3 [cytosol_13] + H2O [cytosol_13] => MNXM1 [cytosol_13] + MNXM40333 [cytosol_13] + MNXM9 [cytosol_13] + MNXM142 [cytosol_13]
   Genes: HLV40_RS05305 or HLV40_RS07930 or HLV40_RS13535

4420. MNXR104851_e13
   H+ [extracellular space] + MNXM142 [cytosol_13] => L-Threonine [extracellular space] + MNXM1 [cytosol_13]
   Genes: HLV40_RS05455 or HLV40_RS04940 or HLV40_RS12445

4421. MNXR104842_e13
   L-Threonine [extracellular space] + Sodium [extracellular space] => MNXM27 [cytosol_13] + MNXM142 [cytosol_13]
   Genes: HLV40_RS12210

4422. MNXR104850_c13
   H+ [extracellular space] + L-Threonine [extracellular space] => MNXM1 [cytosol_13] + MNXM142 [cytosol_13]
   Genes: HLV40_RS04940

4423. MNXR104849_e8
   L-Threonine [extracellular space] + H2O [cytosol_8] + MNXM3 [cytosol_8] => MNXM1 [cytosol_8] + MNXM9 [cytosol_8] + MNXM40333 [cytosol_8] + MNXM142 [cytosol_8]
   Genes: HLX50_14025 or HLX50_16305

4424. MNXR104851_e8
   H+ [extracellular space] + MNXM142 [cytosol_8] => L-Threonine [extracellular space] + MNXM1 [cytosol_8]
   Genes: HLX50_00360

4425. MNXR104850_c8
   H+ [extracellular space] + L-Threonine [extracellular space] => MNXM1 [cytosol_8] + MNXM142 [cytosol_8]

4426. MNXR104352_c8_r
   MNXM1 [cytosol_8] + MNXM737787 [cytosol_8] => H+ [extracellular space] + L-Serine [extracellular space]

4427. MNXR104346_e13
   Sodium [extracellular space] + L-Serine [extracellular space] => MNXM27 [cytosol_13] + MNXM737787 [cytosol_13]
   Genes: HLV40_RS12210

4428. MNXR104352_c13
   H+ [extracellular space] + L-Serine [extracellular space] => MNXM1 [cytosol_13] + MNXM737787 [cytosol_13]

4429. MNXR104351_e8
   L-Serine [extracellular space] + H2O [cytosol_8] + MNXM3 [cytosol_8] => MNXM1 [cytosol_8] + MNXM9 [cytosol_8] + MNXM40333 [cytosol_8] + MNXM737787 [cytosol_8]
   Genes: HLX50_16305

4430. MNXR103053_c8_r
   MNXM1 [cytosol_8] + MNXM734864 [cytosol_8] => H+ [extracellular space] + PAN [extracellular space]

4431. MNXR103053_c13
   H+ [extracellular space] + PAN [extracellular space] => MNXM1 [cytosol_13] + MNXM734864 [cytosol_13]

4432. MNXR103054_e8
   Sodium [extracellular space] + PAN [extracellular space] => MNXM27 [cytosol_8] + MNXM734864 [cytosol_8]
   Genes: HLX50_05170

4433. MNXR101803_e8
   H+ [extracellular space] + MNXM27 [cytosol_8] => Sodium [extracellular space] + MNXM1 [cytosol_8]
   Genes: HLX50_18795 or HLX50_19920 or HLX50_19930 or HLX50_19935 or HLX50_19940 or HLX50_19945 or HLX50_19950 or HLX50_19960 or HLX50_23960

4434. MNXR99612_c8_r
   MNXM1 [cytosol_8] + MNXM617 [cytosol_8] => H+ [extracellular space] + Folate [extracellular space]

4435. MNXR146809_e8
   Folate [extracellular space] => MNXM617 [cytosol_8]

4436. MNXR99612_c8
   H+ [extracellular space] + Folate [extracellular space] => MNXM1 [cytosol_8] + MNXM617 [cytosol_8]

4437. MNXR103340_c8_r
   MNXM1 [cytosol_8] + MNXM118 [cytosol_8] => H+ [extracellular space] + Putrescine [extracellular space]

4438. MNXR103340_c13
   H+ [extracellular space] + Putrescine [extracellular space] => MNXM1 [cytosol_13] + MNXM118 [cytosol_13]

4439. MNXR103338_e8
   Putrescine [extracellular space] + H2O [cytosol_8] + MNXM3 [cytosol_8] => MNXM1 [cytosol_8] + MNXM9 [cytosol_8] + MNXM40333 [cytosol_8] + MNXM118 [cytosol_8]
   Genes: HLX50_09945 or HLX50_15295 or HLX50_19845 or HLX50_20795

4440. MNXR105003_c8_r
   MNXM1 [cytosol_8] + MNXM76 [cytosol_8] => H+ [extracellular space] + L-Tyrosine [extracellular space]

4441. MNXR105003_c10
   H+ [extracellular space] + L-Tyrosine [extracellular space] => MNXM1 [cytosol_10] + MNXM76 [cytosol_10]
   Genes: HLX51_13925 or HLX51_14810

4442. MNXR105005_c10
   H+ [extracellular space] + MNXM76 [cytosol_10] => L-Tyrosine [extracellular space] + MNXM1 [cytosol_10]
   Genes: HLX51_13925 or HLX51_14810

4443. MNXR174895_e13
   L-Tyrosine [extracellular space] + MNXM3 [cytosol_13] + H2O [cytosol_13] => MNXM1 [cytosol_13] + MNXM40333 [cytosol_13] + MNXM9 [cytosol_13] + MNXM76 [cytosol_13]
   Genes: HLV40_RS05305 or HLV40_RS07930 or HLV40_RS13535

4444. MNXR105002_e13
   MNXM76 [cytosol_13] => L-Tyrosine [extracellular space]
   Genes: HLV40_RS04375

4445. MNXR105003_e13
   H+ [extracellular space] + L-Tyrosine [extracellular space] => MNXM1 [cytosol_13] + MNXM76 [cytosol_13]
   Genes: HLV40_RS04375

4446. MNXR174895_e8
   L-Tyrosine [extracellular space] + H2O [cytosol_8] + MNXM3 [cytosol_8] => MNXM1 [cytosol_8] + MNXM9 [cytosol_8] + MNXM40333 [cytosol_8] + MNXM76 [cytosol_8]
   Genes: HLX50_16305

4447. MNXR146002_c8_r
   MNXM1 [cytosol_8] + MNXM741664 [cytosol_8] => H+ [extracellular space] + L-Phenylalanine [extracellular space]

4448. MNXR146002_c10
   H+ [extracellular space] + L-Phenylalanine [extracellular space] => MNXM1 [cytosol_10] + MNXM741664 [cytosol_10]
   Genes: HLX51_13925

4449. MNXR123979_e13
   L-Phenylalanine [extracellular space] + MNXM3 [cytosol_13] + H2O [cytosol_13] => MNXM1 [cytosol_13] + MNXM40333 [cytosol_13] + MNXM9 [cytosol_13] + MNXM741664 [cytosol_13]
   Genes: HLV40_RS05305 or HLV40_RS07930 or HLV40_RS13535

4450. MNXR102637_e13
   MNXM741664 [cytosol_13] => L-Phenylalanine [extracellular space]
   Genes: HLV40_RS04375

4451. MNXR146002_e13
   H+ [extracellular space] + L-Phenylalanine [extracellular space] => MNXM1 [cytosol_13] + MNXM741664 [cytosol_13]
   Genes: HLV40_RS04375

4452. MNXR123979_e8
   L-Phenylalanine [extracellular space] + H2O [cytosol_8] + MNXM3 [cytosol_8] => MNXM1 [cytosol_8] + MNXM9 [cytosol_8] + MNXM40333 [cytosol_8] + MNXM741664 [cytosol_8]
   Genes: HLX50_16305

4453. MNXR101490_c8_r
   MNXM1 [cytosol_8] + MNXM738804 [cytosol_8] => H+ [extracellular space] + L-Methionine [extracellular space]

4454. MNXR101490_c13
   H+ [extracellular space] + L-Methionine [extracellular space] => MNXM1 [cytosol_13] + MNXM738804 [cytosol_13]

4455. MNXR101489_e8
   L-Methionine [extracellular space] + H2O [cytosol_8] + MNXM3 [cytosol_8] => MNXM1 [cytosol_8] + MNXM9 [cytosol_8] + MNXM40333 [cytosol_8] + MNXM738804 [cytosol_8]
   Genes: HLX50_16305 or HLX50_17065 or (HLX50_10385 and HLX50_19685) or (HLX50_17065 and HLX50_19685) or (HLX50_10385 and HLX50_10380 and HLX50_19685) or (HLX50_10380 and HLX50_17065 and HLX50_19685)

4456. MNXR104030_c8_r
   MNXM1 [cytosol_8] + MNXM270 [cytosol_8] => H+ [extracellular space] + Riboflavin [extracellular space]

4457. MNXR104030_e2
   H+ [extracellular space] + Riboflavin [extracellular space] => MNXM1 [cytosol_2] + MNXM270 [cytosol_2]
   Genes: HLX44_RS01430 or (HLX44_RS01430 and HLX44_RS20735 and HLX44_RS20725)

4458. MNXR104033_c2_r
   MNXM270 [cytosol_2] => Riboflavin [extracellular space]
   Genes: HLX44_RS01430

4459. MNXR104033_c2
   Riboflavin [extracellular space] => MNXM270 [cytosol_2]
   Genes: HLX44_RS01430

4460. MNXR104030_e5
   H+ [extracellular space] + Riboflavin [extracellular space] => MNXM1 [cytosol_5] + MNXM270 [cytosol_5]
   Genes: HLX47_RS01975 and HLX47_RS01960 and HLX47_RS01970 and HLX47_RS01965

4461. MNXR104033_c5_r
   MNXM270 [cytosol_5] => Riboflavin [extracellular space]
   Genes: HLX47_RS03575 or HLX47_RS07745 or HLX47_RS06840 or HLX47_RS07955

4462. MNXR104033_c5
   Riboflavin [extracellular space] => MNXM270 [cytosol_5]
   Genes: HLX47_RS00595 and HLX47_RS00600

4463. MNXR104030_e1
   H+ [extracellular space] + Riboflavin [extracellular space] => MNXM1 [cytosol_1] + MNXM270 [cytosol_1]
   Genes: HLX43_00530 or (HLX43_00520 and HLX43_00530) or (HLX43_04835 and HLX43_15755 and HLX43_15760) or (HLX43_12965 and HLX43_12970 and HLX43_12975 and HLX43_12980)

4464. MNXR104030_e12
   H+ [extracellular space] + Riboflavin [extracellular space] => MNXM1 [cytosol_12] + MNXM270 [cytosol_12]
   Genes: HLV32_RS05120 or HLV32_RS05130 or (HLV32_RS02100 and HLV32_RS05130) or (HLV32_RS05120 and HLV32_RS05130)

4465. MNXR104030_e10
   H+ [extracellular space] + Riboflavin [extracellular space] => MNXM1 [cytosol_10] + MNXM270 [cytosol_10]
   Genes: HLX51_14875

4466. MNXR104033_c13
   Riboflavin [extracellular space] => MNXM270 [cytosol_13]
   Genes: HLV40_RS04940

4467. MNXR104033_c13_r
   MNXM270 [cytosol_13] => Riboflavin [extracellular space]
   Genes: HLV40_RS04940

4468. MNXR104030_c13
   H+ [extracellular space] + Riboflavin [extracellular space] => MNXM1 [cytosol_13] + MNXM270 [cytosol_13]
   Genes: HLV40_RS04940

Subsystem: Transport